AGORA2 Helicobacter pylori Hp P 30: Glycine, serine, alanine, and threonine metabolism
Organism: Helicobacter pylori Hp P 30
15 reactions and 16 genes.
Reactions are grouped by the subsystem they have in other AGORA2 strains.

1. O3-acetyl-L-serine:pyrazole 1-(2-amino-2-carboxyethyl)transferase (ALSPT)
   O-Acetyl-L-serine + Pyrazole ⇌ Acetate + beta-Pyrazol-1-ylalanine + proton  (cytoplasm)
   Genes: WP_000856488.1

2. L-2-amino-3-oxobutanoate decarboxylation (spontaneous) (AOBUTDs), EC 1.1.1.381
   L-2-amino-3-oxobutanoic acid + proton → ammonioacetone + Carbon dioxide  (cytoplasm)
   Genes: WP_001903674.1 or AYS07_RS05985
   MetaNetX MNXR68366

3. aspartate kinase, irreversible (ASPKi)
   L-aspartate + ATP → 4-Phospho-L-aspartate + ADP  (cytoplasm)
   Genes: 992087.3.592.peg

4. aspartate-semialdehyde dehydrogenase (ASAD), EC 1.2.1.11
   L-Aspartate 4-semialdehyde + Nicotinamide adenine dinucleotide phosphate + hydrogenphosphate ⇌ 4-Phospho-L-aspartate + proton + Nicotinamide adenine dinucleotide phosphate - reduced  (cytoplasm)
   Genes: 992087.3.551_2.peg
   MetaNetX MNXR832

5. choline dehydrogenase (CHOLD), EC 1.1.1.-, 1.1.1.1
   Choline + Nicotinamide adenine dinucleotide → betaine aldehyde + proton + Nicotinamide adenine dinucleotide - reduced  (cytoplasm)
   Genes: AYS07_RS02200
   Rhea 33054; KEGG R08557; MetaNetX MNXR96697

6. homoserine dehydrogenase (NADH) (HSDx), EC 1.1.1.3
   L-homoserine + Nicotinamide adenine dinucleotide ⇌ L-Aspartate 4-semialdehyde + proton + Nicotinamide adenine dinucleotide - reduced  (cytoplasm)
   Genes: 992087.3.1423.peg
   MetaNetX MNXR3044

7. homoserine dehydrogenase (NADPH) (HSDy), EC 1.1.1.3
   L-homoserine + Nicotinamide adenine dinucleotide phosphate ⇌ L-Aspartate 4-semialdehyde + proton + Nicotinamide adenine dinucleotide phosphate - reduced  (cytoplasm)
   Genes: 992087.3.1423.peg
   MetaNetX MNXR3045

8. homoserine kinase (HSK), EC 2.7.1.39
   ATP + L-homoserine → ADP + proton + O-phosphonato-L-homoserine(2-)  (cytoplasm)
   Genes: 992087.3.1043_6.peg
   Rhea 13988; KEGG R01771; MetaNetX MNXR100737

9. Threonine Synthase (THRS), EC 4.2.3.1
   Water + O-phosphonato-L-homoserine(2-) → hydrogenphosphate + L-threonine  (cytoplasm)
   Genes: 992087.3.357.peg
   KEGG R01466; MetaNetX MNXR104846

10. O-carbamoyl-L-serine ammonia-lyase (decarboxylating; pyruvate-forming) (OCSERAL)
   Water + proton + O-Carbamoyl-L-serine ⇌ Carbon dioxide + 2 Ammonium + Pyruvate  (cytoplasm)
   Genes: WP_000135990.1

11. 3-Phospho-D-glycerateNAD+ 2-oxidoreductase (PGCDr), EC 1.1.1.95
   3-Phospho-D-glycerate + Nicotinamide adenine dinucleotide ⇌ 3-phosphonatooxypyruvate(3-) + proton + Nicotinamide adenine dinucleotide - reduced  (cytoplasm)
   Genes: 992087.3.355.peg or 992087.3.408.peg
   MetaNetX MNXR4184

12. Phosphoserine Transaminase (PSERT), EC 2.6.1.52
   3-phosphonatooxypyruvate(3-) + L-glutamate → 2-Oxoglutarate + O-Phospho-L-serine  (cytoplasm)
   Genes: 992087.3.1334_2.peg
   Rhea 14332; KEGG R04173; MetaNetX MNXR103225

13. Phosphoserine Phosphatase (L-Serine) (PSP_L), EC 3.1.3.3
   Water + O-Phospho-L-serine → hydrogenphosphate + L-serine  (cytoplasm)
   Genes: 992087.3.1249_4.peg
   Rhea 21211; KEGG R00582; MetaNetX MNXR103260

14. L-Serine hydro-lyase (adding homocysteine) (CYSTS2)
   Hydrogen sulfide + L-serine → L-cysteine + Water  (cytoplasm)
   Genes: AYS07_RS01740
   MetaNetX MNXR35532

15. Glycine Hydroxymethyltransferase, Reversible (GHMT2r), EC 2.1.2.1
   L-serine + 5,6,7,8-Tetrahydrofolate ⇌ Glycine + Water + 5,10-Methylenetetrahydrofolate  (cytoplasm)
   Genes: 992087.3.826.peg
   Rhea 15484; KEGG R00945; MetaNetX MNXR100142